Peptidoglycan biosynthesis in Lactiplantibacillus plantarum
Subsystem of Lactobacillus plantarum strain UC8491 (Tjmoutinho/Lactobacillus), a genome-scale metabolic model of Lactiplantibacillus plantarum. It holds 7 reactions and 5 genes.
The model file names no subsystems; reactions are grouped by the subsystem or pathway that their identifiers have in BiGG, VMH, KEGG or MetaCyc, so a group may be only a fragment of its pathway.

1. UDP-N-acetylmuramoyl-L-alanyl-D-glutamate:L-lysine gamma-ligase (ADP-forming), EC 6.3.2.7
   ATP + L-Lysine + UDP-N-acetylmuramoyl-L-alanyl-D-glutamate <-> ADP + Phosphate + H+ + UDP-N-acetylmuramoyl-L-alanyl-D-glutamyl-L-lysine  (cytosol)
   Genes: 1590_._262_._peg_._987

2. Undecaprenyl-diphosphate phosphohydrolase, EC 3.6.1.27
   H2O + Bactoprenyl diphosphate -> Phosphate + 2 H+ + Undecaprenylphosphate  (cytosol)
   Genes: 1590_._262_._peg_._2802

3. UDPMurAc(oyl-L-Ala-D-gamma-Glu-L-Lys-D-Ala-D-Ala):undecaprenyl-phosphate phospho-N-acetylmuramoyl-pentapeptide-transferase, EC 2.7.8.13
   Undecaprenylphosphate + UDPMurAc(oyl-L-Ala-D-gamma-Glu-L-Lys-D-Ala-D-Ala) <-> UMP + MurAc(oyl-L-Ala-D-gamma-Glu-L-Lys-D-Ala-D-Ala)-diphospho- undecaprenol  (cytosol)
   Genes: 1590_._262_._peg_._2993

4. UDP-N-acetylmuramoyl-L-alanyl-gamma-D-glutamyl-meso-2,6-diaminopimeloyl-D-alanyl-D-alanine:undecaprenyl-phosphate phospho-N-acetylmuramoyl-pentapeptide-transferase, EC 2.7.8.13
   Undecaprenylphosphate + UDP-N-acetylmuramoyl-L-alanyl-D-glutamyl-6-carboxy-L-lysyl-D-alanyl- D-alanine <-> UMP + Undecaprenyl-diphospho-N-acetylmuramoyl-L-alanyl-D-glutamyl-meso-2-6-diaminopimeloyl-D-alanyl-D-alanine  (cytosol)
   Genes: 1590_._262_._peg_._2993

5. UDP-N-acetyl-D-glucosamine:undecaprenyl-diphospho-N-acetylmuramoyl-L-alanyl-gamma-D-glutamyl-meso-2,6-diaminopimeloyl-D-alanyl-D-alanine 4-beta-N-acetylglucosaminlytransferase, EC 2.4.1.227
   UDP-N-acetylglucosamine + Undecaprenyl-diphospho-N-acetylmuramoyl-L-alanyl-D-glutamyl-meso-2-6-diaminopimeloyl-D-alanyl-D-alanine <-> UDP + Undecaprenyl-diphospho-N-acetylmuramoyl--N-acetylglucosamine-L-ala-D-glu-meso-2-6-diaminopimeloyl-D-ala-D-ala  (cytosol)
   Genes: 1590_._262_._peg_._2991

6. UDP-N-acetyl-D-glucosamine:N-acetyl-alpha-D-muramyl(oyl-L-Ala-gamma-D-Glu-L-Lys-D-Ala-D-Ala)-diphosphoundecaprenol 4-beta-N-acetylglucosaminlytransferase, EC 2.4.1.227
   UDP-N-acetylglucosamine + MurAc(oyl-L-Ala-D-gamma-Glu-L-Lys-D-Ala-D-Ala)-diphospho- undecaprenol <-> UDP + Undecaprenyl-diphospho-N-acetylmuramoyl-(N-acetylglucosamine)-L-alanyl-gamma-D-glutamyl-L-lysyl-D-alanyl-D-alanine  (cytosol)
   Genes: 1590_._262_._peg_._2991

7. Undecaprenyl-diphospho-N-acetylmuramoyl-(N-acetylglucosamine)-L-alanyl-gamma-D-glutamyl-L-lysyl-D-alanyl-D-alanine:ammonia ligase (ADP-forming), EC 6.3.5.-
   ATP + NH3 + Undecaprenyl-diphospho-N-acetylmuramoyl-(N-acetylglucosamine)-L-alanyl-gamma-D-glutamyl-L-lysyl-D-alanyl-D-alanine -> ADP + Phosphate + H+ + Undecaprenyl-diphospho-N-acetylmuramoyl-(N-acetylglucosamine)-L-alanyl-D-isoglutaminyl-L-lysyl-D-alanyl-D-alanine  (cytosol)
   Genes: 1590_._262_._peg_._999

Genes: 1590_._262_._peg_._2991, 1590_._262_._peg_._2993, 1590_._262_._peg_._987, 1590_._262_._peg_._999, 1590_._262_._peg_._2802